# Nucleotide metabolism - Arthrobacter sp. PAMC25284
KEGG pathway artc01232
Organism: Arthrobacter sp. PAMC25284 (Prokaryotes > Bacteria > Actinomycetota > Arthrobacter)
Projected from a reference pathway through KEGG orthologs, so not all of it need apply to this organism.
Only part of this genome's gene assignments is listed here.
Class: Pathway map

[Deoxyribonucleotide biosynthesis, ADP/GDP/CDP/UDP => dATP/dGTP/dCTP/dUTP (module M00053, complete in this genome)]
1. ADP => dADP. dADP + Thioredoxin disulfide + H2O <=> Thioredoxin + ADP (R02017, EC 1.17.4.1). Catalysed by ribonucleoside-diphosphate reductase alpha chain: nrdE (KY499_01130); ribonucleoside-diphosphate reductase beta chain: nrdF (KY499_01135).
2. dADP <=> dATP. ATP + dADP <=> ADP + dATP (R01137, EC 2.7.4.6). Catalysed by nucleoside-diphosphate kinase: ndk (KY499_00950).
3. New starting compound: GDP => dGDP. dGDP + Thioredoxin disulfide + H2O <=> GDP + Thioredoxin (R02019, EC 1.17.4.1). Catalysed by ribonucleoside-diphosphate reductase alpha chain: nrdE; ribonucleoside-diphosphate reductase beta chain: nrdF.
4. dGDP <=> dGTP. ATP + dGDP <=> ADP + dGTP (R01857, EC 2.7.4.6). Catalysed by nucleoside-diphosphate kinase: ndk.
5. New starting compound: CDP => dCDP. dCDP + Thioredoxin disulfide + H2O <=> Thioredoxin + CDP (R02024, EC 1.17.4.1). Catalysed by ribonucleoside-diphosphate reductase alpha chain: nrdE; ribonucleoside-diphosphate reductase beta chain: nrdF.
6. dCDP <=> dCTP. ATP + dCDP <=> ADP + dCTP (R02326, EC 2.7.4.6). Catalysed by nucleoside-diphosphate kinase: ndk.
7. New starting compound: UDP <=> dUDP. dUDP + Thioredoxin disulfide + H2O <=> Thioredoxin + UDP (R02018, EC 1.17.4.1). Catalysed by ribonucleoside-diphosphate reductase alpha chain: nrdE; ribonucleoside-diphosphate reductase beta chain: nrdF.
8. dUDP <=> dUTP. ATP + dUDP <=> ADP + dUTP (R02331, EC 2.7.4.6). Catalysed by nucleoside-diphosphate kinase: ndk.

[Pyrimidine deoxyribonucleotide biosynthesis, UDP => dTTP (module M00938, complete in this genome)]
1. UDP <=> dUDP. Reaction R02018 (nrdE, nrdF), as in step 7 of module M00053.
2. dUDP <=> dUTP. Reaction R02331 (ndk), as in step 8 of module M00053.
3. dUTP => dUMP. dUTP + H2O <=> dUMP + Diphosphate (R02100, EC 3.6.1.23). Catalysed by dUTP diphosphatase: dut (KY499_04590).
4. dUMP => dTMP. Reaction R02101 or R06613.
5. dTMP => dTDP. ATP + dTMP <=> ADP + dTDP (R02094, EC 2.7.4.9). Catalysed by dTMP kinase: tmk (KY499_09120).
6. dTDP <=> dTTP. ATP + dTDP <=> ADP + dTTP (R02093, EC 2.7.4.6). Catalysed by nucleoside-diphosphate kinase: ndk.

[Adenine ribonucleotide biosynthesis, IMP => ADP,ATP (module M00049, complete in this genome)]
1. IMP => N6-(1,2-Dicarboxyethyl)-AMP. Reaction R01135.
2. N6-(1,2-Dicarboxyethyl)-AMP => AMP. N6-(1,2-Dicarboxyethyl)-AMP <=> Fumarate + AMP (R01083, EC 4.3.2.2). Catalysed by adenylosuccinate lyase: purB (KY499_12245).
3. AMP <=> ADP. Reaction R00127 or R00333.
4. ADP <=> ATP. ATP + NDP <=> ADP + Nucleoside triphosphate (R00331, EC 2.7.4.6). Catalysed by nucleoside-diphosphate kinase: ndk.

[Guanine ribonucleotide biosynthesis, IMP => GDP,GTP (module M00050, partly present)]
1. IMP => Xanthosine 5'-phosphate. Reaction R01130.
2. Xanthosine 5'-phosphate => GMP. ATP + Xanthosine 5'-phosphate + Ammonia <=> AMP + Diphosphate + GMP (R01230, EC 6.3.5.2). Catalysed by GMP synthase (glutamine-hydrolysing): guaA (KY499_15955). Alternatively: ATP + Xanthosine 5'-phosphate + L-Glutamine + H2O <=> AMP + Diphosphate + GMP + L-Glutamate (R01231, EC 6.3.5.2). Catalysed by GMP synthase (glutamine-hydrolysing): guaA.
3. GMP <=> GDP. Reaction R00332.
4. GDP <=> GTP. ATP + GDP <=> ADP + GTP (R00330, EC 2.7.4.6). Catalysed by nucleoside-diphosphate kinase: ndk.

[Pyrimidine ribonucleotide biosynthesis, UMP => UDP/UTP,CDP/CTP (module M00052, partly present)]
1. UMP <=> UDP. ATP + UMP <=> ADP + UDP (R00158, EC 2.7.4.22). Catalysed by uridylate kinase: pyrH (KY499_06060).
2. UDP <=> UTP. ATP + UDP <=> ADP + UTP (R00156, EC 2.7.4.6). Catalysed by nucleoside-diphosphate kinase: ndk.
3. UTP => CTP. Reaction R00571 or R00573.
4. CTP <=> CDP. ATP + CDP <=> ADP + CTP (R00570, EC 2.7.4.6). Catalysed by nucleoside-diphosphate kinase: ndk.

[Further reactions]
Hypoxanthine => IMP. IMP + Diphosphate <=> Hypoxanthine + 5-Phospho-alpha-D-ribose 1-diphosphate (R01132, EC 2.4.2.8). Catalysed by hypoxanthine phosphoribosyltransferase: hpt (KY499_11115).
Guanine => GMP. GMP + Diphosphate <=> Guanine + 5-Phospho-alpha-D-ribose 1-diphosphate (R01229, EC 2.4.2.8). Catalysed by hypoxanthine phosphoribosyltransferase: hpt.
Uracil => UMP. UMP + Diphosphate <=> Uracil + 5-Phospho-alpha-D-ribose 1-diphosphate (R00966, EC 2.4.2.9). Catalysed by uracil phosphoribosyltransferase: upp (KY499_09665); pyrimidine operon attenuation protein / uracil phosphoribosyltransferase: pyrR (KY499_01745).
dUMP => dUDP. ATP + dUMP <=> ADP + dUDP (R02098, EC 2.7.4.9). Catalysed by dTMP kinase: tmk.
dCTP => dUTP. dCTP + H2O <=> dUTP + Ammonia (R02325, EC 3.5.4.13). Catalysed by dCTP deaminase: dcd (KY499_12820).
Xanthine => Xanthosine 5'-phosphate. Xanthosine 5'-phosphate + Diphosphate <=> Xanthine + 5-Phospho-alpha-D-ribose 1-diphosphate (R02142, EC 2.4.2.8). Catalysed by hypoxanthine phosphoribosyltransferase: hpt.
dIDP <=> dITP. ATP + dIDP <=> ADP + dITP (R03530, EC 2.7.4.6). Catalysed by nucleoside-diphosphate kinase: ndk.
IDP <=> ITP. ATP + IDP <=> ADP + ITP (R00722, EC 2.7.4.6). Catalysed by nucleoside-diphosphate kinase: ndk.

[Modules complete in this genome]
Adenine ribonucleotide biosynthesis, IMP => ADP,ATP (M00049)
Deoxyribonucleotide biosynthesis, ADP/GDP/CDP/UDP => dATP/dGTP/dCTP/dUTP (M00053)
Pyrimidine deoxyribonucleotide biosynthesis, UDP => dTTP (M00938)
